One subsystem of Published model iYO844, a genome-scale metabolic model of an organism that the file does not name: 1 reaction and 2 genes.
The model file names no subsystems; reactions are grouped by the subsystem or pathway that their identifiers have in BiGG, VMH, KEGG or MetaCyc, so a group may be only a fragment of its pathway.

- air + atp + co2 + h2o → 5aizc + adp + 2 h + pi in the cytoplasm. phosphoribosylaminoimidazole carboxylase (ATP-dependent), encoded by BG10701 or BG10700.

Genes: BG10701, BG10700

Subsystem: Purine metabolism (De novo)